Salmonella enterica subsp. enterica serovar Typhimurium str. LT2 (cnapy-org/metabolic-pathway-maps): Oxidative Phosphorylation
Organism: Salmonella enterica subsp. enterica serovar Typhimurium str. LT2
56 reactions and 106 genes.

- ADP [cytosol] + 4 H+ [periplasm] + Phosphate [cytosol] ⇌ ATP [cytosol] + H2O [cytosol] + 3 H+ [cytosol]. ATP synthase (four protons for one ATP) (periplasm) (EC 3.6.3.14), encoded by (atpB [STM3871] and atpF [STM3869] and atpE [STM3870] and atpH [STM3868] and atpG [STM3866] and atpC [STM3864] and atpD [STM3865] and atpA [STM3867]) or (atpA [STM3867] and atpD [STM3865] and atpC [STM3864] and atpG [STM3866] and atpH [STM3868] and atpE [STM3870] and atpF [STM3869] and atpB [STM3871] and atpI [STM3872]).
- Gamma-butyrobetainyl-CoA + L-Carnitine ⇌ L-Carnitinyl-CoA + Gamma-butyrobetaine in the cytosol. Gamma-butyrobetainyl-CoA: carnitine CoA transferase (EC 2.8.3.21), encoded by caiB [STM0072].
- L-Carnitinyl-CoA ⇌ D-carnitinyl-CoA in the cytosol. Carnitine-CoA racemase (EC 5.1.1), encoded by caiD [STM0070].
- L-Carnitine + Crotonobetainyl-CoA ⇌ L-Carnitinyl-CoA + Crotonobetaine in the cytosol. Crotonobetainyl-CoA: carnitine CoA transferase (EC 2.8.3.21), encoded by caiB [STM0072].
- L-Carnitinyl-CoA ⇌ Crotonobetainyl-CoA + H2O in the cytosol. Carnityl-CoA dehydratse (EC 4.2.1.149), encoded by caiD [STM0070].
- ATP + Coenzyme A + Crotonobetaine → ADP + Crotonobetainyl-CoA + Phosphate in the cytosol. Crotonobetaine-CoA Ligase, encoded by caiC [STM0071].
- ATP + Coenzyme A + L-Carnitine → ADP + L-Carnitinyl-CoA + Phosphate in the cytosol. Carnitine-CoA Ligase, encoded by caiC [STM0071].
- ATP + Coenzyme A + D-Carnitine → ADP + D-carnitinyl-CoA + Phosphate in the cytosol. D-Carnitine-CoA Ligase, encoded by caiC [STM0071].
- 4 H+ [cytosol] + 0.5 O2 [cytosol] + Ubiquinol-8 [cytosol] → H2O [cytosol] + 4 H+ [periplasm] + Ubiquinone-8 [cytosol]. Cytochrome oxidase bo3 (ubiquinol-8: 4 protons) (periplasm), encoded by cyoB [STM0442] and cyoD [STM0440] and cyoC [STM0441] and cyoA [STM0443].
- Formate [periplasm] + 2 H+ [cytosol] + Ubiquinone-8 [cytosol] → CO2 [periplasm] + H+ [periplasm] + Ubiquinol-8 [cytosol]. Formate dehydrogenase (quinone-8) (periplasm), encoded by (fdoH [STM4036] and fdoI [STM4035] and fdoG [STM4037]) or (fdnH [STM1569] and fdnG [STM1570] and fdnI [STM1568]).
- Glycerol 3-phosphate + Ubiquinone-8 → Dihydroxyacetone phosphate + Ubiquinol-8 in the cytosol. Glycerol-3-phosphate dehydrogenase (ubiquinone-8), encoded by (glpB [STM2285] and glpA [STM2284] and glpC [STM2286]) or glpD [STM3526].
- D-Glucose [periplasm] + H2O [periplasm] + Ubiquinone-8 [cytosol] → D-Gluconate [periplasm] + H+ [periplasm] + Ubiquinol-8 [cytosol]. Glucose dehydrogenase (ubiquinone-8 as acceptor) (periplasm), encoded by yliI [STM0861] or gcd [STM0169].
- D-Lactate + Ubiquinone-8 → Pyruvate + Ubiquinol-8 in the cytosol. D-lactate dehydrogenase, encoded by dld [STM2167].
- H2O + Pyruvate + Ubiquinone-8 → Acetate + CO2 + Ubiquinol-8 in the cytosol. Pyruvate oxidase, encoded by poxB [STM0935].
- L-Lactate + Ubiquinone-8 → Pyruvate + Ubiquinol-8 in the cytosol. L-Lactate dehydrogenase (ubiquinone) (EC 1.1.2.3), encoded by lldD [STM3694].
- 4 H+ [cytosol] + Nicotinamide adenine dinucleotide - reduced [cytosol] + Ubiquinone-8 [cytosol] → 3 H+ [periplasm] + Nicotinamide adenine dinucleotide [cytosol] + Ubiquinol-8 [cytosol]. NADH dehydrogenase (ubiquinone-8 & 3 protons) (periplasm) (EC 1.6.5.3), encoded by nuoB [STM2327] and nuoE [STM2325] and nuoG [STM2323_S] and nuoI [STM2321] and nuoK [STM2319] and nuoM [STM2317] and nuoN [STM2316_S] and nuoL [STM2318] and nuoJ [STM2320] and nuoH [STM2322] and nuoF [STM2324] and nuoC [STM2326] and nuoA [STM2328].
- H+ + Nicotinamide adenine dinucleotide - reduced + Ubiquinone-8 → Nicotinamide adenine dinucleotide + Ubiquinol-8 in the cytosol. NADH dehydrogenase (ubiquinone-8 ), encoded by ndh [STM1211].
- H+ + Nicotinamide adenine dinucleotide phosphate - reduced + Ubiquinone-8 → Nicotinamide adenine dinucleotide phosphate + Ubiquinol-8 in the cytosol. NADPH Quinone Reductase (Ubiquinone-8), encoded by mdaB [STM3179].
- Nicotinamide adenine dinucleotide + Nicotinamide adenine dinucleotide phosphate - reduced → Nicotinamide adenine dinucleotide - reduced + Nicotinamide adenine dinucleotide phosphate in the cytosol. NAD transhydrogenase (EC 1.6.1.1, 1.6.1.2, 1.6.1.3), encoded by udhA [STM4126] or (pntB [STM1480] and pntA [STM1479]).
- 2 H+ [cytosol] + Nitrate [cytosol] + Ubiquinol-8 [cytosol] → H2O [cytosol] + 2 H+ [periplasm] + Nitrite [cytosol] + Ubiquinone-8 [cytosol]. Nitrate reductase (Ubiquinol-8) (periplasm), encoded by (narY [STM1578] and narV [STM1580] and narW [STM1579] and narZ [STM1577]) or (narJ [STM1762] and narG [STM1764] and narH [STM1763] and narI [STM1761]).
- 5 H+ + 3 Nicotinamide adenine dinucleotide - reduced + Nitrite → 2 H2O + 3 Nicotinamide adenine dinucleotide + Ammonium in the cytosol. Nitrite Reductase (NADH) (EC 1.7.1.15, 1.7.1.4), encoded by nirB [STM3474] and nirD [STM3475].
- ATP + Diphosphate ⇌ ADP + Inorganic triphosphate in the cytosol. Polyphosphate kinase, encoded by ppk [STM2501].
- ATP + Phosphate → ADP + Diphosphate in the cytosol. Polyphosphate kinase, encoded by ppk [STM2501].
- 2 O2 + Ubiquinol-8 → 2 H+ + 2 Superoxide anion + Ubiquinone-8 in the cytosol. Quinol monooxygenase (Ubiquinol-8), encoded by ygiN [STM3180].
- Ubiquinone-8 + Succinate → Fumarate + Ubiquinol-8 in the cytosol. Succinate dehydrogenase (irreversible), encoded by sdhA [STM0734] and sdhC [STM0732] and sdhD [STM0733] and sdhB [STM0735].
- 2 H+ [periplasm] + Nicotinamide adenine dinucleotide - reduced [cytosol] + Nicotinamide adenine dinucleotide phosphate [cytosol] → 2 H+ [cytosol] + Nicotinamide adenine dinucleotide [cytosol] + Nicotinamide adenine dinucleotide phosphate - reduced [cytosol]. NAD(P) transhydrogenase (periplasm) (EC 1.6.1.1), encoded by pntB [STM1480] and pntA [STM1479].
- H+ + Nicotinamide adenine dinucleotide phosphate - reduced + Oxidized thioredoxin → Nicotinamide adenine dinucleotide phosphate + Reduced thioredoxin in the cytosol. Thioredoxin reductase (NADPH) (EC 1.6.4.5, 1.8.1.9), encoded by (trxA [STM3915] and trxB [STM0958] and trxB [STM0958]) or trxC [STM2649].
- 2 H+ [cytosol] + 0.5 O2 [cytosol] + Ubiquinol-8 [cytosol] → H2O [cytosol] + 2 H+ [periplasm] + Ubiquinone-8 [cytosol]. Cytochrome oxidase bd (ubiquinol-8: 2 protons) (periplasm), encoded by (STM1792 and STM1793) or (cydA [STM0740] and cydB [STM0741]).
- Ubiquinol-8 [cytosol] + Tetrathionate [periplasm] → 2 H+ [periplasm] + Ubiquinone-8 [cytosol] + 2 Thiosulfate [periplasm]. Tetrathionate Dehydrogenase ubiquinone 8 periplasm, encoded by ttrB [STM1385] and ttrA [STM1383] and ttrC [STM1384].
- 2 H+ [periplasm] + Menaquinol 8 [cytosol] + Thiosulfate [periplasm] → Hydrogen sulfide [periplasm] + 2 H+ [cytosol] + Menaquinone 8 [cytosol] + Sulfite [periplasm]. Thiosulfate Dehydrogenase menaquinone 8 periplasm, encoded by phsB [STM2064] and phsA [STM2065] and phsC [STM2063].
- Formate [periplasm] + 2 H+ [cytosol] + Menaquinone 8 [cytosol] → CO2 [periplasm] + H+ [periplasm] + Menaquinol 8 [cytosol]. Formate Dehydrogenase (menaquinone-8) (periplasm), encoded by (fdnH [STM1569] and fdnG [STM1570] and fdnI [STM1568]) or (fdoH [STM4036] and fdoI [STM4035] and fdoG [STM4037]).
- 2 H+ [cytosol] + Menaquinol 8 [cytosol] + Nitrate [cytosol] → H2O [cytosol] + 2 H+ [periplasm] + Menaquinone 8 [cytosol] + Nitrite [cytosol]. Nitrate reductase (Menaquinol-8) (periplasm), encoded by (narY [STM1578] and narV [STM1580] and narW [STM1579] and narZ [STM1577]) or (narJ [STM1762] and narG [STM1764] and narH [STM1763] and narI [STM1761]).
- Glycerol 3-phosphate + Menaquinone 8 → Dihydroxyacetone phosphate + Menaquinol 8 in the cytosol. Glycerol-3-phosphate dehydrogenase (menaquinone-8), encoded by glpB [STM2285] and glpA [STM2284] and glpC [STM2286].
- Menaquinol 8 + 2 O2 → 2 H+ + Menaquinone 8 + 2 Superoxide anion in the cytosol. Quinol monooxygenase (menaquinol 8), encoded by ygiN [STM3180].
- L-Lactate + Menaquinone 8 → Menaquinol 8 + Pyruvate in the cytosol. L-Lactate dehydrogenase (menaquinone) (EC 1.1.2.3), encoded by lldD [STM3694].
- H+ [periplasm] + Menaquinol 8 [cytosol] + Trimethylamine N-oxide [periplasm] → H2O [periplasm] + Menaquinone 8 [cytosol] + Trimethylamine [periplasm]. Trimethylamine N-oxide reductase (menaquinol 8) (periplasm), encoded by torC [STM3823] and torA [STM3822].
- H+ + Menaquinone 8 + Nicotinamide adenine dinucleotide - reduced → Menaquinol 8 + Nicotinamide adenine dinucleotide in the cytosol. NADH dehydrogenase (menaquinone-8 & 0 protons), encoded by ndh [STM1211].
- 2 H+ [cytosol] + Menaquinol 8 [cytosol] + 0.5 O2 [cytosol] → H2O [cytosol] + 2 H+ [periplasm] + Menaquinone 8 [cytosol]. Cytochrome oxidase bd (menaquinol-8: 2 protons) (periplasm), encoded by STM1792 and STM1793.
- 4 H+ [cytosol] + Menaquinone 8 [cytosol] + Nicotinamide adenine dinucleotide - reduced [cytosol] → 3 H+ [periplasm] + Menaquinol 8 [cytosol] + Nicotinamide adenine dinucleotide [cytosol]. NADH dehydrogenase (menaquinone-8 & 3 protons) (periplasm) (EC 1.6.5.3), encoded by nuoB [STM2327] and nuoE [STM2325] and nuoG [STM2323_S] and nuoI [STM2321] and nuoK [STM2319] and nuoM [STM2317] and nuoN [STM2316_S] and nuoL [STM2318] and nuoJ [STM2320] and nuoH [STM2322] and nuoF [STM2324] and nuoC [STM2326] and nuoA [STM2328].
- Menaquinol 8 [cytosol] + Tetrathionate [periplasm] → 2 H+ [periplasm] + Menaquinone 8 [cytosol] + 2 Thiosulfate [periplasm]. Tetrathionate Dehydrogenase menaquinone 8 periplasm, encoded by ttrB [STM1385] and ttrA [STM1383] and ttrC [STM1384].
- H+ + Menaquinone 8 + Nicotinamide adenine dinucleotide phosphate - reduced → Menaquinol 8 + Nicotinamide adenine dinucleotide phosphate in the cytosol. NADPH Quinone Reductase (Menaquinone-8), encoded by mdaB [STM3179].
- Dimethyl sulfoxide [periplasm] + Menaquinol 8 [cytosol] → Dimethyl sulfide [periplasm] + H2O [periplasm] + Menaquinone 8 [cytosol]. Dimethyl sulfoxide reductase (Menaquinol 8) (periplasm), encoded by (STM4306 and STM4305 [STM4305_S] and STM4307) or (STM1497 and STM1499 and STM1498 and STM1496) or (dmsB [STM0965] and dmsA [STM0964] and dmsC [STM0966]) or (STM2530 and STM2528 and STM2529).
- H2 [cytosol] + 2 H+ [cytosol] + Menaquinone 8 [cytosol] → 2 H+ [periplasm] + Menaquinol 8 [cytosol]. Hydrogenase (menaquinone8: 2 protons) (periplasm), encoded by (hybC [STM3147] and hypO [STM3150]) or (STM1787 and STM1786 and STM1788) or (STM1538 and STM1539).
- Menaquinol 8 [cytosol] + Trithionate [periplasm] → 4 H+ [cytosol] + Menaquinone 8 [cytosol] + Sulfite [periplasm] + Thiosulfate [periplasm]. Trithionate Reductase, encoded by ttrC [STM1384] and ttrA [STM1383] and ttrB [STM1385].
- 2-Demethylmenaquinol 8 [cytosol] + 2 H+ [periplasm] + Thiosulfate [periplasm] → 2-Demethylmenaquinone 8 [cytosol] + Hydrogen sulfide [periplasm] + 2 H+ [cytosol] + Sulfite [periplasm]. Thiosulfate Dehydrogenase Demethylmenaquinol 8 periplasm, encoded by phsB [STM2064] and phsA [STM2065] and phsC [STM2063].
- 2-Demethylmenaquinone 8 + Glycerol 3-phosphate → 2-Demethylmenaquinol 8 + Dihydroxyacetone phosphate in the cytosol. Glycerol-3-phosphate dehydrogenase (demethylmenaquinone-8) (EC 1.1.99.5), encoded by glpB [STM2285] and glpA [STM2284] and glpC [STM2286].
- 2-Demethylmenaquinol 8 [cytosol] + H+ [periplasm] + Trimethylamine N-oxide [periplasm] → 2-Demethylmenaquinone 8 [cytosol] + H2O [periplasm] + Trimethylamine [periplasm]. Trimethylamine N-oxide reductase (demethylmenaquinol 8) (periplasm), encoded by torC [STM3823] and torA [STM3822].
- 2-Demethylmenaquinone 8 [cytosol] + 4 H+ [cytosol] + Nicotinamide adenine dinucleotide - reduced [cytosol] → 2-Demethylmenaquinol 8 [cytosol] + 3 H+ [periplasm] + Nicotinamide adenine dinucleotide [cytosol]. NADH dehydrogenase (demethylmenaquinone-8 & 3 protons) (periplasm) (EC 1.6.5.3), encoded by nuoB [STM2327] and nuoE [STM2325] and nuoG [STM2323_S] and nuoI [STM2321] and nuoK [STM2319] and nuoM [STM2317] and nuoN [STM2316_S] and nuoL [STM2318] and nuoJ [STM2320] and nuoH [STM2322] and nuoF [STM2324] and nuoC [STM2326] and nuoA [STM2328].
- 2-Demethylmenaquinol 8 [cytosol] + Tetrathionate [periplasm] → 2-Demethylmenaquinone 8 [cytosol] + 2 H+ [periplasm] + 2 Thiosulfate [periplasm]. Tetrathionate Dehydrogenase Demethylmenaquinol 8 periplasm, encoded by ttrB [STM1385] and ttrA [STM1383] and ttrC [STM1384].
- 2-Demethylmenaquinone 8 + H+ + Nicotinamide adenine dinucleotide - reduced → 2-Demethylmenaquinol 8 + Nicotinamide adenine dinucleotide in the cytosol. NADH dehydrogenase (demethylmenaquinone-8 & 0 protons), encoded by ndh [STM1211].
- 2-Demethylmenaquinol 8 [cytosol] + Dimethyl sulfoxide [periplasm] → 2-Demethylmenaquinone 8 [cytosol] + Dimethyl sulfide [periplasm] + H2O [periplasm]. Dimethyl sulfoxide reductase (Demethylmenaquinol 8) (periplasm), encoded by (STM4306 and STM4305 [STM4305_S] and STM4307) or (dmsB [STM0965] and dmsA [STM0964] and dmsC [STM0966]) or (STM2530 and STM2528 and STM2529).
- 2-Demethylmenaquinone 8 + H+ + Nicotinamide adenine dinucleotide phosphate - reduced → 2-Demethylmenaquinol 8 + Nicotinamide adenine dinucleotide phosphate in the cytosol. NADPH Quinone Reductase (2-Demethylmenaquinone-8), encoded by mdaB [STM3179].
- 2-Demethylmenaquinone 8 [cytosol] + H2 [cytosol] + 2 H+ [cytosol] → 2-Demethylmenaquinol 8 [cytosol] + 2 H+ [periplasm]. Hydrogenase (Demethylmenaquinone-8: 2 protons) (periplasm) (EC 1.18.99.1), encoded by (hybC [STM3147] and hypO [STM3150]) or (STM1787 and STM1786 and STM1788) or (STM1538 and STM1539).
- 2 H+ [periplasm] + Ubiquinol-8 [cytosol] + Thiosulfate [periplasm] → Hydrogen sulfide [periplasm] + 2 H+ [cytosol] + Ubiquinone-8 [cytosol] + Sulfite [periplasm]. Thiosulfate Dehydrogenase ubiquinone 8 periplasm, encoded by phsB [STM2064] and phsA [STM2065] and phsC [STM2063].
- H2 [cytosol] + 2 H+ [cytosol] + Ubiquinone-8 [cytosol] → 2 H+ [periplasm] + Ubiquinol-8 [cytosol]. Hydrogenase (ubiquinone-8: 2 protons) (periplasm), encoded by (hycC [STM2851] and hycE [STM2849] and hycG [STM2847] and hycF [STM2848] and hycD [STM2850] and hycB [STM2852]) or (STM1787 and STM1786 and STM1788) or (hybC [STM3147] and hypO [STM3150]) or (STM1538 and STM1539).
- Ubiquinol-8 [cytosol] + Trithionate [extracellular space] → 4 H+ [cytosol] + Ubiquinone-8 [cytosol] + Sulfite [extracellular space] + Thiosulfate [extracellular space]. Trithionate Reductase, encoded by ttrC [STM1384] and ttrA [STM1383] and ttrB [STM1385].